Fatty acid degradation - Bartonella tribocorum CIP 105476
KEGG pathway btr00071
Organism: Bartonella tribocorum CIP 105476 (Prokaryotes > Bacteria > Alphaproteobacteria > Bartonella)
The steps and any description are KEGG's general ones. This genome's genes are matched to them by orthology.
Class: Metabolism > Lipid metabolism

Reactions:
Primary alcohol <=> Aldehyde. Primary alcohol + NAD+ <=> Aldehyde + NADH + H+ (R00623, EC 1.1.1.1). Catalysed by alcohol dehydrogenase: adh (BT_1329).
Aldehyde <=> Fatty acid. Aldehyde + NAD+ + H2O <=> Fatty acid + NADH + H+ (R00631, EC 1.2.1.3). Catalysed by aldehyde dehydrogenase (NAD+): aldA (BT_0571).
